Path2Models BMID000000142210: Galactose metabolism
Organism: Pantoea ananatis (strain AJ13355)
25 reactions and 15 genes.
The model assigns no subsystems; reactions are grouped by the KEGG pathway of their KEGG reaction, so a group may be only a fragment of its pathway. Arrows are two-way because the pipeline did not curate directions.

- alpha-D-glucose 6-phosphate(2-) <=> alpha-D-glucose 1-phosphate(2-) in the intracellular. alpha-D-Glucose 1-phosphate 1,6-phosphomutase (EC 5.4.2.10, 5.4.2.2, 5.4.2.5, 5.4.2.6, 5.4.2.8), encoded by PAJ_0476. KEGG R00959.
- H(+) + diphosphate(3-) + UDP-D-glucose(2-) <=> H(+) + UTP (3-) + alpha-D-glucose 1-phosphate(2-) in the intracellular. UTP:alpha-D-glucose-1-phosphate uridylyltransferase (EC 2.7.7.9), encoded by PAJ_1416 or PAJ_1788. KEGG R00289.
- alpha-D-galactose 1-phosphate(2-) + UDP-D-glucose(2-) <=> alpha-D-glucose 1-phosphate(2-) + UDP-alpha-D-galactose in the intracellular. UDP-glucose:alpha-D-galactose-1-phosphate uridylyltransferase (EC 2.7.7.12), encoded by PAJ_0524. KEGG R00955.
- UDP-D-glucose(2-) <=> UDP-alpha-D-galactose in the intracellular. UDP-glucose 4-epimerase (EC 5.1.3.2), encoded by PAJ_1787. KEGG R00291.
- H(+) + diphosphate(3-) + UDP-alpha-D-galactose <=> H(+) + UTP (3-) + alpha-D-galactose 1-phosphate(2-) in the intracellular. UTP:alpha-D-galactose-1-phosphate uridylyltransferase (EC 2.7.7.10), encoded by PAJ_0524. KEGG R00502.
- H(+) + alpha-D-galactose 1-phosphate(2-) + ADP <=> ATP + D-galactopyranose in the intracellular. ATP:D-galactose 1-phosphotransferase (EC 2.7.1.6), encoded by PAJ_0523. KEGG R01092.
- raffinose + D-galactopyranose <=> stachyose + H2O in the intracellular. R03634 (EC 3.2.1.22), encoded by PAJ_2459. KEGG R03634, R06152.
- stachyose + H2O <=> beta-D-fructofuranose + manninotriose in the intracellular. Stachyose fructohydrolase (EC 3.2.1.26), encoded by PAJ_3494. KEGG R03635, R06101.
- melibiose + D-galactopyranose <=> manninotriose + H2O in the intracellular. R05549 (EC 3.2.1.22), encoded by PAJ_2459. KEGG R05549, R06096.
- sucrose + H2O <=> beta-D-fructofuranose + D-glucopyranose in the intracellular. sucrose glucohydrolase (EC 3.2.1.10, 3.2.1.20, 3.2.1.26, 3.2.1.48), encoded by PAJ_2555 or PAJ_2722. KEGG R00801, R06087.
- H2O + raffinose <=> melibiose + beta-D-fructofuranose in the intracellular. Raffinose fructohydrolase (EC 3.2.1.26), encoded by PAJ_3494. KEGG R02410, R06100.
- melibiose + H2O <=> D-glucopyranose + D-galactopyranose in the intracellular. melibiose galactohydrolase (EC 3.2.1.20, 3.2.1.22), encoded by PAJ_2459. KEGG R01101, R06091.
- H2O + raffinose <=> sucrose + D-galactopyranose in the intracellular. Raffinose galactohydrolase (EC 3.2.1.22), encoded by PAJ_2459. KEGG R01103, R06070.
- H2O + 3-beta-D-galactosyl-sn-glycerol <=> alditol + D-galactopyranose in the intracellular. Galactosylglycerol galactohydrolase (EC 3.2.1.22), encoded by PAJ_2459. KEGG R01104.
- H2O + Epimelibiose <=> D-mannopyranose + D-galactopyranose in the intracellular. Epimelibiose galactohydrolase (EC 3.2.1.22), encoded by PAJ_2459. KEGG R01329, R06142.
- H2O + 1-O-β-D-glucopyranosyl-D-mannitol <=> D-glucitol + D-galactopyranose in the intracellular. Melibiitol galactohydrolase (EC 3.2.1.22), encoded by PAJ_2459. KEGG R02926.
- H2O + alpha-D-galactosyl-(1->3)-1D-myo-inositol <=> myo-inositol + D-galactopyranose in the intracellular. 3-O-alpha-D-Galactosyl-1D-myo-inositol galactohydrolase (EC 3.2.1.22), encoded by PAJ_2459. KEGG R01194, R06093.
- H2O + lactose <=> D-galactopyranose + alpha-D-glucose in the intracellular. Lactose galactohydrolase (EC 3.2.1.108, 3.2.1.23), encoded by PAJ_3490. KEGG R01678, R06098.
- H(+) + alpha-D-glucose 6-phosphate(2-) + ADP <=> ATP + alpha-D-glucose in the intracellular. ATP:alpha-D-glucose 6-phosphotransferase (EC 2.7.1.1, 2.7.1.2), encoded by PAJ_2028 or PAJ_p0270. KEGG R01786.
- H2O + alpha-D-glucose 6-phosphate(2-) <=> phosphate + alpha-D-glucose in the intracellular. alpha-D-Glucose 6-phosphate phosphohydrolase (EC 3.1.3.9), encoded by PAJ_2028 or PAJ_p0270. KEGG R01788.
- H2O + galactan <=> galactan + D-galactopyranose in the intracellular. Galactan galactohydrolase (EC 3.2.1.23), encoded by PAJ_3490. KEGG R01105, R06202.
- 2 H(+) + D-tagatose 1,6-bisphosphate + UDP <=> UTP (3-) + D-tagatofuranose 6-phosphate(2-) in the intracellular. UTP:D-Tagatose 6-phosphate 1-phosphotransferase (EC 2.7.1.11), encoded by PAJ_1193 or PAJ_3087. KEGG R03238.
- H(+) + D-tagatose 1,6-bisphosphate + ADP <=> ATP + D-tagatofuranose 6-phosphate(2-) in the intracellular. ATP:D-tagatose-6-phosphate 1-phosphotransferase (EC 2.7.1.11, 2.7.1.144, 2.7.1.145, 2.7.1.56), encoded by PAJ_1193 or PAJ_3087. KEGG R03236.
- 2 H(+) + D-tagatose 1,6-bisphosphate + CDP <=> CTP(3-) + D-tagatofuranose 6-phosphate(2-) in the intracellular. CTP:D-Tagatose 6-phosphate 1-phosphotransferase (EC 2.7.1.11), encoded by PAJ_1193 or PAJ_3087. KEGG R03237.
- 2 H(+) + D-tagatose 1,6-bisphosphate + IDP <=> ITP(3-) + D-tagatofuranose 6-phosphate(2-) in the intracellular. ITP:D-Tagatose 6-phosphate 1-phosphotransferase (EC 2.7.1.11), encoded by PAJ_1193 or PAJ_3087. KEGG R03239.